Pyruvate metabolism in Escherichia coli PA11
Subsystem of AGORA2 Escherichia coli PA11, a genome-scale metabolic model of Escherichia coli PA11, version 2.01. It holds 24 reactions and 34 genes.

reaction | equation | compartment | EC | gene rule | PMID
acetaldehyde dehydrogenase (acetylating) | Acetaldehyde + CoA + NAD+ <=> Acetyl-CoA + H+ + NADH | cytosol | 1.2.1.10 | BB94_RS15830 or BB94_RS09475 | -
Acetyl-CoA:carbon-dioxide ligase (ADP-forming) | Acetyl-CoA + Carboxybiotin-carboxyl-carrier protein => Holocarboxylase (biotin covalent bound to Lys residue of apoC) + Malonyl-CoA | cytosol | 6.4.1.2 | BB94_RS10225 and BB94_RS21925 | -
Pyruvate-flavodoxin oxidoreductase (EC 1.2.7.-) | Acetyl-CoA + CO2 + Reduced ferredoxin <=> CoA + Oxidized ferredoxin + H+ + Pyruvate | cytosol | 1.2.7.1 | BB94_RS15025 | -
D-Lactate Dehydrogenase | D-lactate + NAD+ <=> H+ + NADH + Pyruvate | cytosol | 1.1.1.28 | BB94_RS11125 or BB94_RS15015 | -
pyruvate formate lyase | CoA + Pyruvate => Acetyl-CoA + Formate | cytosol | 2.3.1.54 | (BB94_RS02020 or BB94_RS06330) or (BB94_RS02015 or BB94_RS18645 or BB94_RS18235) | -
phosphotransacetylase | Acetyl-CoA + phosphate <=> Acetyl phosphate + CoA | cytosol | 2.3.1.8 | BB94_RS10320 | -
acetate kinase | Acetate + ATP <=> Acetyl phosphate + ADP | cytosol | 2.7.2.1 | BB94_RS10325 or BB94_RS06325 | -
acylphosphatase (2) | Acetyl phosphate + H2O => Acetate + H+ + phosphate | cytosol | 3.6.1.7 | BB94_RS17915 | -
Formate-hydrogen lyase | Formate + H+ => CO2 + Hydrogen | cytosol | 1.2.1.2, 1.12.1.2 | - | -
pyruvate oxidase | H2O + Pyruvate + Ubiquinone-8 => Acetate + CO2 + Ubiquinol-8 | cytosol | 1.2.2.2 | BB94_RS18375 | -
2-Oxogluterate synthase | CO2 + NADH + Succinyl-CoA => 2-Oxoglutarate + CoA + NAD+ | cytosol | 1.2.4.2, 1.8.1.4, 2.3.1.61 | BB94_RS19310 or BB94_RS19305 | -
alcohol dehydrogenase (glycerol) | D-Glyceraldehyde + H+ + NADH <=> Glycerol + NAD+ | cytosol | 1.1.1.1 | BB94_RS00395 or BB94_RS14645 or BB94_RS15830 or BB94_RS21120 or BB94_RS00455 | -
Lactaldehyde Dehydrogenase | H2O + (S)-lactaldehyde + NAD+ => 2 H+ + L-lactate + NADH | cytosol | 1.2.1.22 | BB94_RS00385 or BB94_RS14930 | -
L-Lactate dehydrogenase, irreversible | 2 Ferricytochrome c + L-lactate => 2 Ferrocytochrome C + 2 H+ + Pyruvate | cytosol | - | BB94_RS03865 | -
L-Lactate dehydrogenase (ubiquinone) | L-lactate + Ubiquinone-8 => Pyruvate + Ubiquinol-8 | cytosol | 1.1.2.3 | BB94_RS03865 | -
L-Lactate dehydrogenase (menaquinone) | L-lactate + Menaquinone 8 => Menaquinol 8 + Pyruvate | cytosol | 1.1.2.3 | BB94_RS03865 | -
Malic Enzyme (NADP) | L-malate + NADP+ => CO2 + NADPH + Pyruvate | cytosol | 1.1.1.40 | BB94_RS09435 | -
phosphoenolpyruvate carboxylase, reversible | H+ + Oxaloacetate + phosphate <=> CO2 + H2O + Phosphoenolpyruvate | cytosol | 4.1.1.31 | BB94_RS01995 | -
Dihydroxyacetone phosphotransferase | glycerone + Phosphoenolpyruvate => Dihydroxyacetone phosphate + Pyruvate | cytosol | 2.7.1.121 | BB94_RS16025 or BB94_RS16025 or BB94_RS16025 or BB94_RS16020 or BB94_RS16025 or BB94_RS16015 | -
Methylglyoxal Synthase | Dihydroxyacetone phosphate => methylglyoxal + phosphate | cytosol | 4.2.3.3 | BB94_RS17945 | -
Lactoylglutathione Lyase | Reduced glutathione + methylglyoxal => (R)-S-lactoylglutathionate(1-) | cytosol | 4.4.1.5 | BB94_RS13935 | -
Hydroxyacylglutathione Hydrolase | H2O + (R)-S-lactoylglutathionate(1-) => Reduced glutathione + H+ + D-lactate | cytosol | 3.1.2.6 | BB94_RS21815 | -
D-Lactate dehydrogenase irreversible | 2 Ferricytochrome c + D-lactate => 2 Ferrocytochrome C + 2 H+ + Pyruvate | cytosol | 1.1.2.4, 1.1.2.5 | BB94_RS15015 or BB94_RS11125 | -
D-lactate dehydrogenase | D-lactate + Ubiquinone-8 => Pyruvate + Ubiquinol-8 | cytosol | 1.1.2.4 | BB94_RS15015 or BB94_RS11125 | -

Genes: BB94_RS15830, BB94_RS09475, BB94_RS10225, BB94_RS21925, BB94_RS10325, BB94_RS06325, BB94_RS17915, BB94_RS19310, BB94_RS19305, BB94_RS00395, BB94_RS14645, BB94_RS21120, BB94_RS00455, BB94_RS16025, BB94_RS16020, BB94_RS16015, BB94_RS15015, BB94_RS11125, BB94_RS21815, BB94_RS00385, BB94_RS14930, BB94_RS13935, BB94_RS03865, BB94_RS09435, BB94_RS17945, BB94_RS02020, BB94_RS06330, BB94_RS02015, BB94_RS18645, BB94_RS18235, BB94_RS15025, BB94_RS18375, BB94_RS01995, BB94_RS10320